Path2Models BMID000000140667: N-Glycan biosynthesis
Organism: Desulfotomaculum acetoxidans (strain ATCC 49208 / DSM 771 / VKM B-1644)
1 reaction and 2 genes.
The model assigns no subsystems; reactions are grouped by the KEGG pathway of their KEGG reaction, so a group may be only a fragment of its pathway. Arrows are two-way because the pipeline did not curate directions.

1. GDPmannose:dolichyl-phosphate O-beta-D-mannosyltransferase, EC 2.4.1.83
   H(+) + GDP-alpha-D-mannose + Dolichyl phosphate ⇌ Dolichyl phosphate D-mannose + GDP(2-)  (intracellular)
   Genes: Dtox_4133 or Dtox_4310